One subsystem of Methanosarcina_barkeri_str._fusaro_SEED_model (yw595/SEED), a genome-scale metabolic model of Methanosarcina barkeri str. Fusaro: 11 reactions and 11 genes.
The model file names no subsystems; reactions are grouped by the subsystem or pathway that their identifiers have in BiGG, VMH, KEGG or MetaCyc, so a group may be only a fragment of its pathway.

1. 7-mercaptoheptanoylthreonine synthase
   ATP + L-Threonine + 7-mercaptoheptanoic acid => ADP + Phosphate + H+ + 7-mercaptoheptanoylthreonine  (cytosol)
   Genes: MBd5036

2. coenzyme b synthatse, EC 2.7.1.-
   ATP + 7-mercaptoheptanoylthreonine => ADP + HTP  (cytosol)
   Genes: unknown gene

3. D-Fructose-1,6-bisphosphate D-glyceraldehyde-3-phosphate-lyase, EC 4.1.2.13
   D-fructose-1,6-bisphosphate <=> Glycerone-phosphate + Glyceraldehyde3-phosphate  (cytosol)
   Genes: MBd1223orMBd1982orMBd4360

4. D-Fructose-1,6-bisphosphate 1-phosphohydrolase, EC 3.1.3.11
   H2O + D-fructose-1,6-bisphosphate => Phosphate + H+ + D-fructose-6-phosphate  (cytosol)
   Genes: MBd2969

5. Methanol: coenzyme M methyltransferase, EC 2.1.1.-, 2.1.1.90
   Methanol + CoM => H2O + Methyl CoM  (cytosol)
   Genes: (MBd4935orMBd3474)and(MBd3486orMBd4084orMBd4351)and(MBd4083orMBd4350orMBd3485)

6. (R)-(homo)2citrate dehydratase, EC 4.2.1.114
   (R)-(homo)2citrate <=> H2O + cis-(homo)2aconitate  (cytosol)
   Genes: MBd2868andMBd3144

7. cis-(homo)2aconitate hydrolase, EC 4.2.1.114
   H2O + cis-(homo)2aconitate <=> (-)threo-iso(homo)2citrate  (cytosol)
   Genes: MBd2868andMBd3144

8. (R)-(homo)3citrate dehydratase, EC 4.2.1.114
   (R)-(homo)3citrate <=> H2O + cis-(homo)3aconitate  (cytosol)
   Genes: MBd2868andMBd3144

9. cis-(homo)3aconitate hydrolase, EC 4.2.1.114
   H2O + cis-(homo)3aconitate <=> (-)threo-iso(homo)3citrate  (cytosol)
   Genes: MBd2868andMBd3144

10. sulfopyruvate carboxy-lyase, EC 4.1.1.79
   H+ + 3-Sulfopyruvate => CO2 + Sulfoacetaldehyde  (cytosol)
   Genes: MBd1320

11. Trimethylamine methyltransferase, EC 2.1.1.-
   (CH3)3N + CoM => (CH3)2NH + Methyl CoM  (cytosol)
   Genes: ((MBd4935orMBd3474)and(MBd3601andMBd3602)andMBd3603)or((MBd4018orMBd3735)and(MBd3601andMBd3602)andMBd3603)

Subsystem: Methane metabolism